Reactions with no subsystem in Lachnospiraceae bacterium 2 1 46FAA
Subsystem of AGORA2 Lachnospiraceae bacterium 2 1 46FAA, a genome-scale metabolic model of Lachnospiraceae bacterium 2 1 46FAA, version 2.01. It holds 1 reaction.

1. bio1
   0.0030965 10-Formyltetrahydrofolate + 0.0030965 2-Demethylmenaquinone 8 + 0.0030965 5-Methyltetrahydrofolate + 0.0030965 acyl carrier protein + 0.025011 Peptidoglycan polymer (n subunits) + 0.0030965 Adenosylcobalamin + 0.42793 L-alanine + 0.0030965 S-Adenosyl-L-methionine + 0.2467 L-arginine + 0.20083 L-asparagine + 0.20083 L-aspartate + 40.1102 ATP + 0.0030965 calcium(2+) + 0.0030965 Chloride + 0.010648 cardiolipin (tetraoctadecanoyl, n-C18:0) + 0.010648 cardiolipin (14-methyl-hexadecanoyl, anteiso-C17) + 0.010648 cardiolipin (15-methyl-hexadecanoyl, iso-C17) + 0.0030965 Coenzyme A + 0.0030965 Co2+ + 0.084104 CTP + 0.0030965 Cu2+ + 0.076147 L-cysteine + 0.019626 dATP + 0.012419 dCTP + 0.012419 dGTP + DNA replication + 0.019626 dTTP + 0.0030965 Flavin adenine dinucleotide oxidized + 0.0030965 Fe2+ + 0.0030965 Fe3+ + 0.21909 L-glutamine + 0.21909 L-glutamate + 0.50987 Glycine + 0.001806 glycerol teichoic acid (n=45), linked, unsubstituted + 0.001806 glycerol teichoic acid (n=45), linked, D-ala substituted + 0.001806 glycerol teichoic acid (n=45), linked, glucose substituted + 0.0030965 Reduced glutathione + 0.13541 GTP + 35.5403 Water + 0.079264 L-histidine + 0.2418 L-isoleucine + 0.0030965 potassium + 0.37539 L-leucine + 0.28544 L-lysine + 0.1278 L-methionine + 0.0030965 magnesium + 0.0030965 Mn2+ + 0.0030965 Menaquinone 8 + 0.0030965 Nicotinamide adenine dinucleotide + 0.0030965 Nicotinamide adenine dinucleotide phosphate + 0.010648 phosphatidylethanolamine (dioctadecanoyl, n-C18:0) + 0.010648 Phosphatidylethanolamine (14-methyl-hexadecanoyl, anteiso-C17) + 0.010648 Phosphatidylethanolamine (15-methyl-hexadecanoyl, iso-C17) + 0.010648 Phosphatidylglycerol (dioctadecanoyl, n-C18:0) + 0.010648 Phosphatidylglycerol (14-methyl-hexadecanoyl, anteiso-C17) + 0.010648 Phosphatidylglycerol (15-methyl-hexadecanoyl, iso-C17) + 0.15452 L-phenylalanine + 0.0030965 Protoheme + 0.18435 L-proline + Protein biosynthesis + 0.0030965 Putrescine + 0.0030965 Pyridoxal 5-phosphate + 0.0030965 Ubiquinone-8 + 0.0030965 Riboflavin + RNA transcription + 0.17946 L-serine + 0.0030965 Siroheme + 0.0030965 sulfate + 0.0030965 Spermidine + 0.001885 minor teichoic acid (acetylgalactosamine glucose phosphate, n=30) + 0.0030965 5,6,7,8-Tetrahydrofolate + 0.0030965 Thiamine diphosphate + 0.21107 L-threonine + 0.047202 L-tryptophan + 0.12068 L-tyrosine + 0.025011 Undecaprenyl diphosphate + 0.090832 UTP + 0.35223 L-valine + 0.0030965 Zinc -> 0.025011 Peptidoglycan polymer (n-1 subunits) + 40 ADP + 0.0030965 apoprotein + Produced biomass + 0.0030965 Cobinamide + 0.0030965 5,6-Dimethylbenzimidazole + 40 proton + 39.9969 hydrogenphosphate + 0.48461 Diphosphate  (cytoplasm)